Nucleotide salvage pathway in Lactobacillus iners SPIN 2503V10 D
Subsystem of AGORA2 Lactobacillus iners SPIN 2503V10 D, a genome-scale metabolic model of Lactobacillus iners SPIN 2503V10 D, version 2.01. It holds 4 reactions and 5 genes.
Reactions are grouped by the subsystem they have in other AGORA2 strains.

- Adenine + 5-Phospho-alpha-D-ribose 1-diphosphate => AMP + Diphosphate in the cytoplasm. Adenine Phosphoribosyltransferase (EC 2.4.2.7, 2.4.2.8), encoded by WP_006730727.1 or HMPREF9215_RS01705. Rhea 16612; KEGG R00190; MetaNetX MNXR95482.
- Guanine + 5-Phospho-alpha-D-ribose 1-diphosphate => GMP + Diphosphate in the cytoplasm. Guanine Phosphoribosyltransferase (EC 2.4.2.22, 2.4.2.7, 2.4.2.8), encoded by HMPREF9215_RS06285. Rhea 25427; KEGG R01229; MetaNetX MNXR100409.
- Hypoxanthine + 5-Phospho-alpha-D-ribose 1-diphosphate => IMP + Diphosphate in the cytoplasm. Hypoxanthine Phosphoribosyltransferase (Hypoxanthine) (EC 2.4.2.8), encoded by HMPREF9215_RS06285. Rhea 17976; KEGG R01132; MetaNetX MNXR100752.
- 5-Phospho-alpha-D-ribose 1-diphosphate + uracil => Diphosphate + UMP in the cytoplasm. uracil phosphoribosyltransferase (EC 2.4.2.9), encoded by unknown gene and (HMPREF9215_RS04935 or upp). KEGG R00966; MetaNetX MNXR105142.